One subsystem of Path2Models BMID000000140607, a genome-scale metabolic model of Methanococcus vannielii (strain SB / ATCC 35089 / DSM 1224): 1 reaction and 1 gene.
The model assigns no subsystems; reactions are grouped by the KEGG pathway of their KEGG reaction, so a group may be only a fragment of its pathway. Arrows are two-way because the pipeline did not curate directions.

- Dolichyl diphosphate + MNXM9288 <=> Protein asparagine + MNXM9308 in the intracellular. R05976_c (EC 2.4.99.18), encoded by MEVAN_RS03750.

Subsystem: Various types of N-glycan biosynthesis